GLYCOLYSIS/GLUCONEOGENESIS in an organism or community that the file does not name
Subsystem of reduced_model_S18 (LewisLabUCSD/iCHO3K), a genome-scale metabolic model of an organism or community that the file does not name. It holds 39 reactions and 82 genes.

reaction | equation | compartment | EC | gene rule | PMID
alcohol dehydrogenase, reversible rxn (ethanol -> acetaldehyde) | NAD+ + ethanol -> H+ + NADH + acetaldehyde | cytosol | - | LOC100756617 or Adh7 or LOC100760081 or LOC100767061 or LOC100767633 or Adh5 or LOC100773005 or LOC100766767 | -
aldehyde dehydrogenase (acetaldehyde, NAD) | h2o + NAD+ + acetaldehyde -> 2 H+ + NADH + acetate | cytosol | 1.2.1.3, 1.2.1.5 | LOC100755596 or LOC100757371 or Aldh3b2 or Aldh7a1 or LOC100757658 or Aldh9a1 or LOC100756470 or LOC100761706 or Aldh1a2 or Aldh1a3 or LOC100768367 or LOC100768654 or Aldh16a1 | -
acetyl-CoA synthetase | atp c10h12n5o13p3 + acetate + CoA -> amp c10h12n5o7p + diphosphate + acetyl-coa | cytosol | 6.2.1.1 | Acss2 | -
aldehyde dehydrogenase (acetaldehyde, NADP) | h2o + NADP+ + acetaldehyde -> 2 H+ + acetate + NADPH | cytosol | 1.2.1.-, 1.2.1.4, 1.2.1.5 | Aldh1a2 or LOC100757371 or Aldh3b2 or LOC100756470 or Aldh16a1 | -
aldehyde dehydrogenase (acetylaldehyde, NAD), mitochondrial | h2o + NAD+ + acetaldehyde -> 2 H+ + NADH + acetate | mitochondrion | 1.2.1.3, 1.2.1.5 | Aldh1b1 or Aldh2 | -
catalase A, peroxisomal (ethanol) | hydrogen peroxide + ethanol -> 2 h2o + acetaldehyde | peroxisome | 1.11.1.6 | Cat | -
glycerol-3-phosphate dehydrogenase (FAD), mitochondrial | FAD [mitochondrion] + glycerol 3-phosphate [cytosol] -> FADH2 [mitochondrion] + dihydroxyacetone phosphate [cytosol] | several | 1.1.99.5 | Gpd2 | -
fructose-bisphosphate aldolase | d-fructose 1,6-bisphosphate <-> dihydroxyacetone phosphate + glyceraldehyde 3-phosphate | cytosol | 4.1.2.13 | Aldoa or Aldoc or Aldob or LOC100753853 | -
glyceraldehyde-3-phosphate dehydrogenase | NAD+ + phosphate + glyceraldehyde 3-phosphate <-> H+ + NADH + 3-phospho-d-glyceroyl phosphate | cytosol | 1.2.1.12, 1.2.1.59 | Gapdh or Gapdhs or LOC100759100 | -
acylphosphatase | h2o + 3-phospho-d-glyceroyl phosphate -> H+ + phosphate + 3-phospho-d-glycerate | cytosol | 3.6.1.7 | Acyp2 or Acyp1 | -
phosphoglycerate kinase | atp c10h12n5o13p3 + 3-phospho-d-glycerate <-> adp c10h12n5o10p2 + 3-phospho-d-glyceroyl phosphate | cytosol | 2.7.2.3 | Pgk1 or Pgk2 or LOC113836728 | -
Diphosphoglyceromutase | 3-phospho-d-glyceroyl phosphate <-> H+ + 2 3 disphospho d glycerate c3h3o10p2 | cytosol | 5.4.2.4 | Pgam1 or LOC100770062 or Pgam2 or Bpgm | -
2,3-bisphosphoglycerate 3-phosphatase | h2o + 2 3 disphospho d glycerate c3h3o10p2 -> phosphate + d-glycerate 2-phosphate | cytosol | - | Minpp1 | -
enolase | d-glycerate 2-phosphate <-> h2o + phosphoenolpyruvate | cytosol | 4.2.1.11 | LOC100750346 or Eno3 or LOC100752856 or Eno2 or LOC100766078 or Eno4 or LOC113830659 | -
pyruvate kinase | H+ + adp c10h12n5o10p2 + phosphoenolpyruvate -> atp c10h12n5o13p3 + pyruvate | cytosol | 2.7.1.40 | Pklr or Pkm or LOC100774420 | -
L-lactate dehydrogenase | NAD+ + (s)-lactate <-> H+ + NADH + pyruvate | cytosol | 1.1.1.27 | Ldha or LOC100751672 or Ldhb or LOC100770821 or LOC100764142 | -
GTP:pyruvate O2-phosphotransferase Purine metabolism EC:2.7.1.40 | H+ + gdp c10h12n5o11p2 + phosphoenolpyruvate -> pyruvate + gtp c10h12n5o14p3 | cytosol | - | Pklr or Pkm or LOC100774420 | -
CTP:pyruvate O2-phosphotransferase EC:2.7.1.40 | H+ + phosphoenolpyruvate + cdp c9h12n3o11p2 -> pyruvate + ctp c9h12n3o14p3 | cytosol | - | Pklr or Pkm or LOC100774420 | -
Pyruvate kinase(2) | H+ + udp c9h11n2o12p2 + phosphoenolpyruvate -> pyruvate + Uridine 5'-triphosphate | cytosol | - | Pklr or Pkm or LOC100774420 | -
Pyruvate kinase (dATP) | H+ + phosphoenolpyruvate + dadp c10h12n5o9p2 -> pyruvate + datp c10h12n5o12p3 | cytosol | 2.7.1.40 | Pklr or Pkm or LOC100774420 | -
Glycolysis / Glyconeogenesis EC:2.7.1.1 | d-glucose + datp c10h12n5o12p3 -> H+ + d-glucose 6-phosphate + dadp c10h12n5o9p2 | cytosol | 2.7.1.1, 2.7.1.2 | Gck or Hk1 or Hk2 or Hk3 or Hkdc1 | -
Alpha-D-Glucose 6-Phosphate Ketol-Isomerase | beta-d-glucose-6-phosphate <-> d-glucose 6-phosphate | cytosol | - | Gpi | -
glucose-6-phosphate isomerase | d-glucose 6-phosphate <-> d-fructose 6-phosphate | cytosol | 5.3.1.9 | Gpi | -
Beta-D-Glucose 6-Phosphate Ketol-Isomerase | beta-d-glucose-6-phosphate <-> d-fructose 6-phosphate | cytosol | - | Gpi | -
phosphofructokinase | atp c10h12n5o13p3 + d-fructose 6-phosphate -> H+ + adp c10h12n5o10p2 + d-fructose 1,6-bisphosphate | cytosol | 2.7.1.11 | Pfkp or Pfkl or Pfkm or (Pfkp and Pfkl) or (Pfkp and Pfkm) or (Pfkm and Pfkl) | -
phosphoglucomutase | d-glucose 1-phosphate <-> d-glucose 6-phosphate | cytosol | 5.4.2.2, 5.4.2.5, 5.4.2.8 | Pgm1 or Pgm2 or Pgm5 | -
Pyruvate kinase (dGTP) | H+ + phosphoenolpyruvate + dgdp c10h12n5o10p2 -> pyruvate + dgtp c10h12n5o13p3 | cytosol | - | Pklr or Pkm or LOC100774420 | -
phosphoglycerate mutase | d-glycerate 2-phosphate <-> 3-phospho-d-glycerate | cytosol | 5.4.2.1, 5.4.2.11, 5.4.2.12 | Pgam1 or LOC100770062 or Pgam2 or Bpgm | -
Diphosphoglycerate phosphatase | h2o + 2 3 disphospho d glycerate c3h3o10p2 -> phosphate + 3-phospho-d-glycerate | cytosol | - | Pgam1 or LOC100770062 or Pgam2 or Bpgm | -
hexokinase (D-glucose:ATP) | atp c10h12n5o13p3 + d-glucose -> H+ + adp c10h12n5o10p2 + d-glucose 6-phosphate | cytosol | 2.7.1.1, 2.7.1.2 | Gck or Hk1 or Hk2 or Hk3 or Hkdc1 | -
Pyruvate dehydrogenase | pyruvate + CoA + NAD+ -> acetyl-coa + NADH + co2 | mitochondrion | 1.2.1, 1.2.1.51, 1.2.4.1 | Dlat and (Dld or LOC113833384) and Pdhx and (Pdha1 or LOC100772790) and Pdhb | -
(S)-Lactate:NAD+ oxidoreductase Glycolysis / Gluconeogenesis / Pyruvate metabolism EC:1.1.1.27 | NAD+ + (s)-lactate <-> pyruvate + H+ + NADH | peroxisome | 1.1.1.27 | Ldha or Ldhb or LOC100770821 or LOC100764142 | -
Glycolysis / Glyconeogenesis EC:2.7.1.1 | d-glucose + itp c10h11n4o14p3 -> H+ + d-glucose 6-phosphate + idp c10h11n4o11p2 | cytosol | 2.7.1.1 | Gck or Hk1 or Hk2 or Hk3 or Hkdc1 | -
D-Glucose 1-Epimerase | d-glucose <-> beta-d-glucose | cytosol | - | Galm | -
Hexokinase (Beta D-glucose:ATP) | atp c10h12n5o13p3 + beta-d-glucose -> H+ + adp c10h12n5o10p2 + beta-d-glucose-6-phosphate | cytosol | - | Gck or Hk1 or Hk2 or Hk3 or Hkdc1 | -
ADP:D-Glucose 6-Phosphotransferase | adp c10h12n5o10p2 + beta-d-glucose -> amp c10h12n5o7p + H+ + beta-d-glucose-6-phosphate | cytosol | - | Adpgk | -
ADP-dependent glucokinase | adp c10h12n5o10p2 + d-glucose -> H+ + amp c10h12n5o7p + d-glucose 6-phosphate | endoplasmic reticulum | - | Adpgk | -
glucose-6-phosphate phosphatase, edoplasmic reticular | h2o + d-glucose 6-phosphate -> d-glucose + phosphate | endoplasmic reticulum | 3.1.3.58, 3.1.3.9 | G6pc2 or G6pc1 or G6pc3 | -
Carbamoyl phosphate phosphotransferase, endoplasmic reticulum | H+ + d-glucose + carbamoyl phosphate -> co2 + d-glucose 6-phosphate + ammonium | endoplasmic reticulum | - | G6pc1 or G6pc2 or G6pc3 | -

Genes: Minpp1, Acss2, Acyp2, Acyp1, Adpgk, LOC100756617, Adh7, LOC100760081, LOC100767061, LOC100767633, Adh5, LOC100773005, LOC100766767, LOC100755596, LOC100757371, Aldh3b2, Aldh7a1, LOC100757658, Aldh9a1, LOC100756470, LOC100761706, Aldh1a2, Aldh1a3, LOC100768367, LOC100768654, Aldh16a1, Aldh1b1, Aldh2, Cat, G6pc1, G6pc2, G6pc3, Pgam1, LOC100770062, Pgam2, Bpgm, LOC100750346, Eno3, LOC100752856, Eno2, LOC100766078, Eno4, LOC113830659, Aldoa, Aldoc, Aldob, LOC100753853, Gpd2, Gapdh, Gapdhs, LOC100759100, Gck, Hk1, Hk2, Hk3, Hkdc1, Gpi, Ldha, LOC100751672, Ldhb, LOC100770821, LOC100764142, Dlat, Dld, LOC113833384, Pdhx, Pdha1, LOC100772790, Pdhb, Pfkp, Pfkl, Pfkm, Pgk1, Pgk2, LOC113836728, Pgm1, Pgm2, Pgm5, Pklr, Pkm, LOC100774420, Galm